One subsystem of SRR9206372.asm1 (Gibbons-Lab/2021_microbiome_course_data), a genome-scale metabolic model of an organism or community that the file does not name: 5 reactions and 6 genes.
The model file names no subsystems; reactions are grouped by the subsystem or pathway that their identifiers have in BiGG, VMH, KEGG or MetaCyc, so a group may be only a fragment of its pathway.

reaction | equation | compartment | EC | gene rule | PMID
Acyl-CoA dehydrogenase (butanoyl-CoA) | Crotonoyl-CoA + H+ + NADH -> Butanoyl-CoA + NAD+ | cytosol | 1.3.1.44, 1.3.1.9, 1.3.99.2 | k141_24_154 | -
Acyl-CoA dehydrogenase (hexanoyl-CoA) | H+ + Trans-Hex-2-enoyl-CoA + NADH <-> Hexanoyl-CoA (n-C6:0CoA) + NAD+ | cytosol | 1.3.1.44 | k141_24_154 | -
Acyl-CoA dehydrogenase (octanoyl-CoA) | NAD+ + Octanoyl-CoA (n-C8:0CoA) <-> H+ + NADH + Trans-Oct-2-enoyl-CoA | cytosol | 1.3.99.3 | k141_24_154 | -
Fatty acid  CoA ligase  tetradecanoate | ATP + CoA + Tetradecanoate (n-C14:0) -> AMP + Diphosphate + Tetradecanoyl-CoA (n-C14:0CoA) | cytosol | - | k141_14_33 or k141_16_73 or k141_17_50 or k141_43_41 or k141_44_32 | -
Acyl-CoA dehydrogenase (tetradecanoyl-CoA) | NAD+ + Tetradecanoyl-CoA (n-C14:0CoA) <-> H+ + NADH + Trans-Tetradec-2-enoyl-CoA | cytosol | 1.3.99.3 | k141_24_154 | -

Subsystem: Fatty Acid Degradation